ZS_bin_16_pep (JianfengLiu1/Biohydrogen_GEMs_iMeta): Citric Acid Cycle
Organism: an organism or community that the file does not name
9 reactions and 5 genes.
The model file names no subsystems; reactions are grouped by the subsystem or pathway that their identifiers have in BiGG, VMH, KEGG or MetaCyc, so a group may be only a fragment of its pathway.

- Citrate ⇌ Isocitrate in the cytosol. Aconitate hydratase (EC 4.2.1.3), encoded by ZS_bin_16_GM000201.
- FADH2 + Fumarate → FAD + Succinate in the cytosol. FRD (EC 1.3.5.1), encoded by ZS_bin_16_GM000493 and ZS_bin_16_GM000494.
- ATP + CoA + Succinate ⇌ ADP + Phosphate + Succinyl-CoA in the cytosol. Succinyl-CoA synthetase (ADP-forming) (EC 6.2.1.5), encoded by ZS_bin_16_GM000442 and ZS_bin_16_GM000443.
- Fumarate + Menaquinol 8 → Menaquinone 8 + Succinate in the cytosol. Fumarate reductase, encoded by ZS_bin_16_GM000493 and ZS_bin_16_GM000494.
- 2-Demethylmenaquinol 8 + Fumarate → 2-Demethylmenaquinone 8 + Succinate in the cytosol. Fumarate reductase (EC 1.3.99.1), encoded by ZS_bin_16_GM000493 and ZS_bin_16_GM000494.
- FADH2 + Fumarate → FAD + Succinate in the cytosol. Succinate dehydrogenase (EC 1.3.5.1), encoded by ZS_bin_16_GM000493 and ZS_bin_16_GM000494.
- Fumarate + H2O ⇌ L-Malate in the cytosol. Fumarase (EC 4.2.1.2), no gene assigned.
- L-Malate + NAD+ ⇌ H+ + NADH + Oxaloacetate in the cytosol. Malate dehydrogenase (EC 1.1.1.299, 1.1.1.37), no gene assigned.
- 2-Oxoglutarate + CoA + NAD+ → CO2 + NADH + Succinyl-CoA in the cytosol. 2-Oxogluterate dehydrogenase (EC 1.2.1.52, 1.2.4.2, 1.8.1.4), no gene assigned.

Genes: ZS_bin_16_GM000201, ZS_bin_16_GM000493, ZS_bin_16_GM000494, ZS_bin_16_GM000442, ZS_bin_16_GM000443